Fatty Acid Degradation in Lactobacillus suebicus DSM 5007 KCTC 3549
Subsystem of EMBL GEMs Lactobacillus suebicus DSM 5007 KCTC 3549, a genome-scale metabolic model of Lactobacillus suebicus DSM 5007 KCTC 3549. It holds 3 reactions and 2 genes.
The model file names no subsystems; reactions are grouped by the subsystem or pathway that their identifiers have in BiGG, VMH, KEGG or MetaCyc, so a group may be only a fragment of its pathway.

1. Acyl-CoA dehydrogenase (butanoyl-CoA) (ACOAD1), EC 1.3.99.2
   Crotonoyl-CoA + H+ + NADH => Butanoyl-CoA + NAD+  (cytosol)
   Genes: WP_010622123.1

2. Acyl-CoA dehydrogenase (hexanoyl-CoA) (ACOAD2), EC 1.3.1.44
   H+ + Trans-Hex-2-enoyl-CoA + NADH => Hexanoyl-CoA (n-C6:0CoA) + NAD+  (cytosol)
   Genes: WP_010622123.1

3. Fatty acid  CoA ligase  tetradecanoate (FACOAL140)
   ATP + CoA + Tetradecanoate (n-C14:0) => AMP + Diphosphate + Tetradecanoyl-CoA (n-C14:0CoA)  (cytosol)
   Genes: WP_010623229.1

Genes: WP_010622123.1, WP_010623229.1